A KEGG organism pathway
Organism: Haemophilus influenzae PittGG (nontypeable) (Prokaryotes > Bacteria > other Gammaproteobacteria > Haemophilus)
Projected from a reference pathway through KEGG orthologs, so not all of it need apply to this organism.
Only part of this genome's gene assignments is listed here.

Reactions:
  Propanoyl phosphate <=> Propanoyl-CoA. Propanoyl-CoA + Orthophosphate <=> Propanoyl phosphate + CoA (R00921, EC 2.3.1.8). Catalysed by phosphate acetyltransferase: CGSHiGG_09735.
  2-Oxobutanoate <=> Propanoyl-CoA. 2-Oxobutanoate + CoA <=> Propanoyl-CoA + Formate (R06987, EC 2.3.1.54). Catalysed by formate C-acetyltransferase: CGSHiGG_03495.
  Enzyme N6-(dihydrolipoyl)lysine => Enzyme N6-(lipoyl)lysine. Enzyme N6-(dihydrolipoyl)lysine + NAD+ <=> Enzyme N6-(lipoyl)lysine + NADH + H+ (R07618, EC 1.8.1.4). Catalysed by dihydrolipoyl dehydrogenase: CGSHiGG_01850.
  Propanoate <=> Propanoyl phosphate. ATP + Propanoate <=> ADP + Propanoyl phosphate (R01353, EC 2.7.2.1). Catalysed by acetate kinase: CGSHiGG_09740.
  Acetyl-CoA => Malonyl-CoA. ATP + Acetyl-CoA + HCO3- <=> ADP + Orthophosphate + Malonyl-CoA (R00742, EC 6.4.1.2). Catalysed by acetyl-CoA carboxylase, biotin carboxylase subunit: CGSHiGG_08440; acetyl-CoA carboxylase carboxyl transferase subunit beta: CGSHiGG_01705.
  Succinate <=> Succinyl-CoA. ATP + Succinate + CoA <=> ADP + Orthophosphate + Succinyl-CoA (R00405, EC 6.2.1.5). Catalysed by succinyl-CoA synthetase beta subunit: CGSHiGG_09690.
  Glycerone phosphate => Methylglyoxal. Glycerone phosphate <=> Methylglyoxal + Orthophosphate (R01016, EC 4.2.3.3). Catalysed by methylglyoxal synthase: mgsA (CGSHiGG_01835).

Name of this pathway: Propanoate metabolism - Haemophilus influenzae PittGG (nontypeable)
KEGG pathway hiq00640
Class: Metabolism > Carbohydrate metabolism
